1496.6000.PATRIC.KEGGprot.bhi (csbl/cdifficile_diet_interactions), a genome-scale metabolic model of an organism or community that the file does not name: subsystems with one or two reactions
The model file names no subsystems; reactions are grouped by the subsystem or pathway that their identifiers have in BiGG, VMH, KEGG or MetaCyc, so a group may be only a fragment of its pathway.
Gene identifiers with a prefix, such as gmr:GmarT_59890, appear to be sequence matches in KEGG and can belong to other species.

Steroid degradation
- 1,4-Androstadiene-3,17-dione + NADH + O2 + H+ -> 9alpha-Hydroxyandrosta-1,4-diene-3,17-dione + H2O + NAD in the cytosol. Androsta-1,4-Diene-3,17-Dione,Nadh:Oxygen Oxidoreductase (9Alpha-Hydroxylating) (EC 1.14.13.142), encoded by gmr:GmarT_59890.

S-methyl-5'-thioadenosine degradation III
- 5-Methylthioadenosine + H2O + H+ <-> 5'-Deoxy-5'-methylthioinosine + NH3 in the cytosol. S-Methyl-5'-Thioadenosine Amidohydrolase (EC 3.5.4.31), encoded by cdf:CD630_20890 or barc:AOA65_0527 or cdf:CD630_27050 or cdf:CD630_20820 or abao:BEQ56_08585.

molybdenum cofactor biosynthesis
- Molybdopterin + ATP <-> 5'-O-{[({[(5aR,8R,9aR)-2-amino-4-oxo-6-sulfanyl-7-sulfido-3,5,5a,8,9a,10-hexahydro-4H-pyrano[3,2-g]pteridin-8-yl]methoxy}phosphinato)oxy]phosphinato}adenosine + PPi in the cytosol. ATP:molybdopterin adenylyltransferase (EC 2.7.7.75), encoded by pdc:CDIF630_01900 or psub:Pelsub_P1356.
- Molybdate + 5'-O-{[({[(5aR,8R,9aR)-2-amino-4-oxo-6-sulfanyl-7-sulfido-3,5,5a,8,9a,10-hexahydro-4H-pyrano[3,2-g]pteridin-8-yl]methoxy}phosphinato)oxy]phosphinato}adenosine + H+ <-> Mo-molybdopterin + H2O + AMP in the cytosol. Adenylyl-Molybdopterin:Molybdate Molybdate Transferase (Amp-Forming) (EC 2.10.1.1), encoded by vsh:BSZ05_14525 or jaz:YQ44_04480 or lxl:KDY119_02433 or dde:Dde_3228 or aai:AARI_04680 or cdf:CD630_10810 or iva:Isova_2221.

glycerol degradation V
- Phosphoenolpyruvate + Glycerone -> Pyruvate + Glycerone-phosphate in the cytosol. Phosphoenolpyruvate:glycerone phosphotransferase (EC 2.7.1.121), encoded by mant:BHD05_11420 or alf:CFBP5473_16445 or aua:M673_19535.

cyanate degradation
- H2CO3 + H+ <-> H2O + CO2 in the cytosol. Carbonic acid hydro-lyase (EC 4.2.1.1), encoded by cdf:CD630_22130 or aza:AZKH_0511.

Sphingolipid metabolism
- Sulfatide + H2O <-> Sulfate + H+ + Cerebroside in the cytosol. Sulfatide sulfohydrolase (EC 3.1.6.1, 3.1.6.8), encoded by vir:X953_15095.
- Cerebroside + 5-acetamido-3,5-dideoxy-D-glycero-beta-D-galacto-non-2-ulopyranosonate <-> GM4 + H2O in the cytosol. Acylneuraminyl hydrolase (EC 3.2.1.18), encoded by tpyo:X956_00875.

N-Glycan biosynthesis
- GDP-mannose + Dolichyl phosphate + H+ <-> Dolichyl phosphate D-mannose + GDP in the cytosol. GDPmannose:dolichyl-phosphate O-beta-D-mannosyltransferase (EC 2.4.1.83), encoded by clg:Calag_0379 or hals:D7D81_14135.

pyruvate fermentation to acetate and lactate I
- NAD + CoA + Pyruvate <-> NADH + CO2 + Acetyl-CoA in the cytosol. Pyruvate Dehydrogenase (EC 1.2.1.-, 1.2.1.M10, 1.2.4.1), encoded by lgo:JCM16774_1759 or lhf:JCM16775_0837 or cdc:CD196_0040 or cdf:CD630_00380 or cdf:CD630_07230.

Biosynthesis of ansamycins
- Aminofructose 6-phosphate + ribose-5-phosphate <-> Iminoerythrose 4-phosphate + Sedoheptulose7-phosphate in the cytosol. 1-deoxy-1-imino-D-erythrose 4-phosphate synthase (EC 2.2.1.1), encoded by apv:Apar_0129 or cdf:CD630_34590 or cdf:CD630_23220 or cdf:CD630_34600 or cdf:CD630_23210 or rfa:A3L23_04943.

Carbon fixation in photosynthetic organisms
- D-fructose-6-phosphate + Glyceraldehyde3-phosphate <-> D-Erythrose4-phosphate + D-Xylulose5-phosphate in the cytosol. Transketolase, Putative (EC 2.2.1.1), encoded by apv:Apar_0129 or cdf:CD630_34590 or cdf:CD630_23220 or cdf:CD630_34600 or cdf:CD630_23210 or rfa:A3L23_04943.
- Glycerone-phosphate + D-Erythrose4-phosphate <-> Sedoheptulose 1,7-bisphosphate in the cytosol. Sedoheptulose 1,7-Bisphosphate D-Glyceraldehyde-3-Phosphate-Lyase (EC 4.1.2.-, 4.1.2.13), encoded by cdc:CD196_0388 or cdf:CD630_31350.

Metabolism of xenobiotics by cytochrome P450
- Chloral hydrate + NADH + H+ <-> Trichloroethanol + H2O + NAD in the cytosol. Trichloroethanol:NAD+ oxidoreductase (EC 1.1.1.1), encoded by toc:Toce_0214 or pfu:PF0075.

Naphthalene degradation
- (2-Naphthyl)methanol + NAD <-> 2-Naphthaldehyde + NADH + H+ in the cytosol. Alcohol:Nad+ Oxidoreductase (EC 1.1.1.1), encoded by toc:Toce_0214 or pdc:CDIF630_03291 or pfu:PF0075 or cdf:CD630_03340 or pdc:CDIF630_03250.
- 1-Naphthalenemethanol + NAD <-> 1-Naphthaldehyde + NADH + H+ in the cytosol. 1-Hydroxymethylnaphthalene:Nad+ Oxidoreductase (EC 1.1.1.1), encoded by toc:Toce_0214 or pdc:CDIF630_03291 or pfu:PF0075 or cdf:CD630_03340 or pdc:CDIF630_03250.

Retinol metabolism
- Retinol + NAD <-> Retinal + NADH + H+ in the cytosol. Retinol Dehydrogenase (EC 1.1.1.1, 1.1.1.105), encoded by toc:Toce_0214 or pfu:PF0075.

C5-Branched dibasic acid metabolism
- S-Citramalate + Succinyl-CoA <-> L-Citramalyl-CoA + Succinate in the cytosol. Succinyl-CoA:citramalate CoA-transferase (EC 2.8.3.7), encoded by cau:Caur_0178.

Carbon fixation pathways in prokaryotes
- L-Malate + Succinyl-CoA <-> Malyl-CoA + Succinate in the cytosol. Succinyl-Coa:Malate Coa-Transferase (EC 2.8.3.-, 2.8.3.22), encoded by cau:Caur_0178.
- Corrinoid + H+ + 5-Methyltetrahydrofolate <-> Methylcorrinoid + Tetrahydrofolate in the cytosol. 5-Methyltetrahydrofolate:Corrinoid Co-Methyltransferase (EC 2.1.1.-, 2.1.1.258, 2.3.1.169), encoded by cdf:CD630_07270.

superpathway of (Kdo)2-lipid A biosynthesis
- D-Ribulose5-phosphate <-> D-Arabinose5-phosphate in the cytosol. D-Arabinose-5-Phosphate Aldose-Ketose-Isomerase (EC 5.3.1.13), encoded by pdc:CDIF630_03951 or pdc:CDIF630_03312 or ncb:C0V82_16690.

vancomycin resistance I
- ATP + D-Alanine + D-Lactate <-> (2R)-2-(D-Alanyloxy)propanoic acid + ADP + Phosphate in the cytosol. D-Alanine:(R)-Lactate Ligase (Adp-Forming) (EC 6.1.2.1), encoded by efa:EF2294.

enterobacterial common antigen biosynthesis
- Undecaprenylphosphate + UDP-N-acetylglucosamine <-> Undecaprenyl diphospho N-acetyl-glucosamine + UMP in the cytosol. Udp-N-Acetyl-D-Glucosamine:Undecaprenyl-Phosphate N-Acetyl-D-Glucosamine Phosphotransferase (EC 2.7.8.33), encoded by pdc:CDIF630_01367.

superpathway of cytosolic glycolysis (plants), pyruvate dehydrogenase and TCA cycle
- NAD + CoA + 2-Oxoglutarate <-> NADH + CO2 + Succinyl-CoA in the cytosol. 2-Oxoglutarate dehydrogenase complex (EC 1.2.1.M9, 1.2.4.2, 1.8.1.4), encoded by cdc:CD196_0040 or cdf:CD630_07230.

Biosynthesis of vancomycin group antibiotics
- (S)-4-Hydroxymandelate + FMN <-> FMNH2 + 4-Hydroxybenzoylformate in the cytosol. rxn04482, encoded by pdc:CDIF630_02628 or pdc:CDIF630_01416.

Steroid hormone biosynthesis
- Estrone 3-sulfate + H2O -> Estrone + Sulfate + H+ in the cytosol. Estrone 3-sulfate sulfohydrolase (EC 3.1.6.1, 3.1.6.2), encoded by vir:X953_15095.

Inositol phosphate metabolism
- (+)-chiro-inositol + NAD <-> (2R,3R,4S,5S,6R)-2,3,4,5,6-pentahydroxycyclohexanone + NADH + H+ in the cytosol. D-Chiro-Inositol:Nad+ Oxidoreductase (EC 1.1.1.18, 1.1.1.369), encoded by phy:AJ81_08215 or str:Sterm_4008.
- scyllo-Inositol + NADP <-> NADPH + H+ + 2-Inosose in the cytosol. scyllo-inositol:NADP+ oxidoreductase (EC 1.1.1.-, 1.1.1.371), encoded by cdf:CD630_28550.

dTDP-3-acetamido-alpha-D-fucose biosynthesis
- dTDP-3-amino-3,6-dideoxy-alpha-D-galactopyranose + 2-Oxoglutarate <-> TDP-3-keto-6-deoxy--alphaD-galactose + L-Glutamate in the cytosol. Dtdp-3-Amino-3,6-Dideoxy-Alpha-D-Galactopyranose:2-Oxoglutarate Aminotransferase (EC 2.6.1.90), encoded by ag:AAS55722.
- dTDP-4-oxo-6-deoxy-D-glucose <-> TDP-3-keto-6-deoxy--alphaD-galactose in the cytosol. Dtdp-4-Dehydro-6-Deoxy-Alpha-D-Glucopyranose:Dtdp-3-Dehydro-6-Deoxy-Alpha-D-Galactopyranose Isomerase (EC 5.3.2.3), encoded by ag:AAS55720.

Phosphonate and phosphinate metabolism
- Ciliatine + Pyruvate <-> Phosphonoacetaldehyde + L-Alanine in the cytosol. (2-Aminoethyl)phosphonate:pyruvate aminotransferase (EC 2.6.1.37), encoded by cdf:CD630_07400.
- Phosphonoacetaldehyde + H2O -> Phosphate + H+ + Acetaldehyde in the cytosol. 2-Phosphonoacetaldehyde phosphonohydrolase (EC 3.11.1.1), encoded by cdc:CD196_2693.

Butirosin and neomycin biosynthesis
- NAD + FMNH2 <-> NADH + FMN + H+ in the cytosol. FMNH2:NAD+ oxidoreductase (EC 1.5.1.-, 1.5.1.29, 1.5.1.39), encoded by bay:RBAM_004110.
- NADPH + FMN + H+ <-> NADP + FMNH2 in the cytosol. FMN reductase (EC 1.5.1.-, 1.5.1.29, 1.5.1.38), encoded by bay:RBAM_004110 or bmur:ABE28_013650 or shv:AAT16_09605.

Xylene degradation
- 2-Hydroxy-5-methyl-cis,cis-muconic semialdehyde + H2O -> 2-Hydroxy-cis-hex-2,4-dienoate + Formate + H+ in the cytosol. 2-Hydroxy-5-methyl-cis,cis-muconic-semialdehyde formylhydrolase (EC 3.7.1.9), encoded by pnp:IJ22_48610.

Geraniol degradation
- 3-Hydroxy-3-(4-methylpent-3-en-1-yl)glutaryl-CoA <-> 7-Methyl-3-oxo-6-octenoyl-CoA + Acetate in the cytosol. 3-Hydroxy-3-(4-Methylpent-3-En-1-Yl)Glutaryl-Coa Acetate-Lyase (7-Methyl-3-Oxooct-6-Enoyl-Coa-Forming) (EC 4.1.3.26, 4.1.3.4), encoded by cdf:CD630_07970.

Fatty acid elongation
- Acetyl-CoA + Butyryl-CoA <-> 3-Oxohexanoyl-CoA + CoA in the cytosol. Acetyl-Coa C-Acyltransferase, Putative / 3-Ketoacyl-Coa Thiolase, Putative (EC 2.3.1.16, 2.3.1.9), encoded by cdf:CD630_10590 or cdf:CD630_29700 or cdc:CD196_2517.
- H2O + Palmitoyl-CoA -> CoA + H+ + Palmitate in the cytosol. Palmitoyl-Coa Deacylase (EC 3.1.2.2, 3.1.2.22), encoded by hhy:Halhy_3688 or rst:ATY39_10555.

trehalose degradation I (low osmolarity)
- H2O + Trehalose 6-phosphate <-> beta-D-Glucose + beta-D-Glucose 6-phosphate in the cytosol. R06113 (EC 3.2.1.122, 3.2.1.93), encoded by cdf:CD630_30600 or cdf:CD630_25090 or pdc:CDIF630_01494 or cdf:CD630_30910 or elp:P12B_c3817 or cdf:CD630_08640.

Caprolactam degradation
- 2-Oxepanone + H2O -> 6-Hydroxyhexanoate + H+ in the cytosol. epsilon-Caprolactone lactonohydrolase (EC 3.1.1.-, 3.1.1.17), encoded by lmoi:VV02_16325 or kphy:AOZ06_24390.
- N-Cyclohexylformamide + H+ <-> Cyclohexyl isocyanide + H2O in the cytosol. N-cyclohexylformamide hydro-lyase (EC 4.2.1.103), encoded by mey:TM49_15320 or atp:ATR_0560.

Aminoacyl-tRNA biosynthesis
- Glu-tRNA(Gln) + H2O + ATP + L-Glutamine <-> Gln-tRNA(Gln) + ADP + Phosphate + L-Glutamate + H+ in the cytosol. Glu-Trna(Gln):L-Glutamine Amido-Ligase(Adp-Forming) (EC 6.3.5.7), encoded by meth:MBMB1_0186.

Tropane, piperidine and pyridine alkaloid biosynthesis
- (E)-Cinnamoyl-CoA + PLCT <-> (R)-Phenyllactyl-CoA + H+ + (E)-Cinnamate in the cytosol. (E)-cinnamoyl-CoA:(R)-phenyllactate CoA-transferase (EC 2.8.3.17), encoded by cby:CLM_3725 or piv:NCTC13079_00074.

Biosynthesis of siderophore group nonribosomal peptides
- Isochorismate + H2O <-> 2,3-Dihydroxy-2,3-dihydrobenzoate + Pyruvate in the cytosol. Isochorismate pyruvate-hydrolase (EC 3.3.2.1), encoded by thp:BG95_01290.

acetyl-CoA fermentation to butanoate II
- 3-Hydroxybutanoyl-CoA + NADP <-> NADPH + H+ + Acetoacetyl-CoA in the cytosol. (S)-3-Hydroxybutanoyl-CoA:NADP+ oxidoreductase (EC 1.1.1.157, 1.1.1.36), encoded by cdf:CD630_10580.

nylon-6 oligomer degradation
- N-(6-Aminohexanoyl)-6-aminohexanoate + H2O <-> 2 Epsilcapramine in the cytosol. N-(6-Aminohexanoyl)-6-aminohexanoate amidohydrolase (EC 3.5.1.46), encoded by arr:ARUE_c40930.

Carotenoid biosynthesis
- Lycopene -> gamma-Carotene in the cytosol. Lycopene Beta-Cyclase (EC 5.5.1.19), encoded by ava:Ava_4521.

citrate lyase activation
- ATP + Dephospho-CoA <-> 2'-(5''-triphosphoribosyl)-3'-dephospho-CoA + Adenine in the cytosol. Atp:3'-Dephospho-Coa 5-Triphosphoribosyltransferase (EC 2.4.2.52, 2.7.8.25), encoded by auh:AWM75_07060.

Arachidonic acid metabolism
- 15(S)-HPETE + 2 GSH -> 15(S)-HETE + H2O + Oxidized glutathione in the cytosol. Glutathione: 15-HPETE oxidoreductase (EC 1.11.1.9), encoded by hyh:D3Y59_01250.
- 5(S)-HPETE + 2 GSH -> 5-HETE + H2O + Oxidized glutathione in the cytosol. Glutathione: 5-HPETE oxidoreductase (EC 1.11.1.9), encoded by hyh:D3Y59_01250.

Biosynthesis of 12-, 14- and 16-membered macrolides
- dTDP-L-mycarose + Demethyllactenocin <-> Demethylmacrocin + dTDP in the cytosol. Dtdp-L-Mycarose:Demethyllactenocin 4'-O-Alpha-Mycarosyltransferase (EC 2.4.1.-), encoded by ag:AAD41824.

Ether lipid metabolism
- Plasmenylethanolamine + H2O <-> 2-Acyl-1-(1-alkenyl)-sn-glycero-3-phosphate + H+ + Aminoethanol in the cytosol. R07385 (EC 3.1.4.4), encoded by dex:HWD60_04795.

oleoresin monoterpene volatiles biosynthesis
- Geranyldiphosphate -> (-)-beta-Phellandrene + PPi + H+ in the cytosol. (-)-Beta-Phellandrene Synthase (EC 4.2.3.52), no gene assigned.

iron reduction and absorption
- 2 Fe2+ [extracellular] <-> 2 Fe2+ [cytosol]. RXN-9458.ce, no gene assigned.

4-aminophenol degradation
- p-Aminophenol + H2O + H+ <-> NH3 + Quinol in the cytosol. benzene-1,4-diol synthase (EC 3.5.4.-), no gene assigned.

assimilatory sulfate reduction II
- 6 Oxidized-ferredoxins + 3 H2O + H2S <-> 6 Reduced-ferredoxins + 6 H+ + Sulfite in the cytosol. SULFITE-REDUCTASE-FERREDOXIN-RXN (EC 1.8.7.1), no gene assigned.

L-lysine biosynthesis I
- Pyruvate + L-Aspartate4-semialdehyde -> Dihydrodipicolinate + 2 H2O + H+ in the cytosol. L-Aspartate-4-Semialdehyde Hydro-Lyase (Adding Pyruvate And Cyclizing) (EC 4.2.1.52), no gene assigned.

mevalonate pathway II (archaea)
- H+ + 5-phosphomevalonate -> Isopentenyl phosphate + H2O + CO2 in the cytosol. phosphomevalonate decarboxylase, no gene assigned.

nitrogen fixation I (ferredoxin)
- 16 H2O + 16 ATP + N2 + 8 Reduced-ferredoxins <-> 16 ADP + 16 Phosphate + 2 NH3 + 6 H+ + H2 + 8 Oxidized-ferredoxins in the cytosol. NITROGENASE-RXN (EC 1.18.6.1), no gene assigned.

ATP biosynthesis
- H2O [extracellular] + ATP [cytosol] + 3 H+ [extracellular] <-> ADP [cytosol] + Phosphate [cytosol] + 4 H+ [cytosol]. Coupling Factors (F0, F1 And Cf1) (EC 3.6.3.14, 7.1.2.2), no gene assigned.

L-methionine biosynthesis IV (archaea)
- 3 H+ + H2S + L-Aspartate4-semialdehyde + 2 Reduced-ferredoxins <-> H2O + Homocysteine + 2 Oxidized-ferredoxins in the cytosol. rxn41427_c (EC 2.8.1.m), no gene assigned.

rubber biosynthesis
- Isopentenyldiphosphate + Farnesyldiphosphate -> trans,trans,cis-Geranylgeranyl diphosphate + PPi + H+ in the cytosol. Farnesyl Diphosphate:Isopentenyl Diphosphate Farnesyl Cistransferase (EC 2.5.1.-), no gene assigned.

poly(ribitol phosphate) wall teichoic acid biosynthesis I (B. subtilis)
- Undecaprenyl diphospho N-acetyl-glucosamine + UDP-N-acetyl-D-mannosamine <-> N-Acetyl-beta-D-mannosaminyl-1,4-N-acetyl-D- glucosaminyldiphosphoundecaprenol + UDP in the cytosol. Udp-N-Acetyl-D-Mannosamine:N-Acetyl-Beta-D-Glucosaminyldiphosphoundecaprenol Beta-1,4-N-Acetylmannosaminyltransferase (EC 2.4.1.187), no gene assigned.

nitrate reduction I (denitrification)
- Nitrite [extracellular] + Nitrate [extracellular] <-> Nitrite [cytosol] + Nitrate [cytosol]. nitrate transport in via nitrite antiport, no gene assigned.

hydrogen production I
- NAD + 2 H2 + 2 Oxidized-ferredoxins <-> NADH + 3 H+ + 2 Reduced-ferredoxins in the cytosol. bifurcating [FeFe] hydrogenase (EC 1.12.1.4), no gene assigned.